Arginine and proline metabolism in Acidipropionibacterium jensenii DSM 20535
Subsystem of EMBL GEMs Acidipropionibacterium jensenii DSM 20535, a genome-scale metabolic model of Acidipropionibacterium jensenii DSM 20535. It holds 22 reactions and 19 genes.
The model file names no subsystems; reactions are grouped by the subsystem or pathway that their identifiers have in BiGG, VMH, KEGG or MetaCyc, so a group may be only a fragment of its pathway.

1. 4-aminobutyrate transaminase, EC 2.6.1.19
   4-Aminobutanoate + 2-Oxoglutarate => L-Glutamate + Succinic semialdehyde  (cytosol)
   Genes: WP_028702758.1

2. N-acetylglutamate synthase, EC 2.3.1.1
   Acetyl-CoA + L-Glutamate => N-Acetyl-L-glutamate + CoA + H+  (cytosol)
   Genes: WP_028703497.1

3. Acetylglutamate kinase, EC 2.7.2.8
   N-Acetyl-L-glutamate + ATP => N-Acetyl-L-glutamyl 5-phosphate + ADP  (cytosol)
   Genes: argB [WP_028703496_1]

4. N-acetyl-g-glutamyl-phosphate reductase, EC 1.2.1.38
   N-Acetyl-L-glutamate 5-semialdehyde + NADP+ + Phosphate <=> N-Acetyl-L-glutamyl 5-phosphate + H+ + NADPH  (cytosol)
   Genes: argC [WP_028703498_1]

5. Acetylornithine transaminase, EC 2.6.1.11
   N2-Acetyl-L-ornithine + 2-Oxoglutarate <=> N-Acetyl-L-glutamate 5-semialdehyde + L-Glutamate  (cytosol)
   Genes: WP_028703495.1

6. N-acetylornithine deacetylase
   N-Acetyl-L-glutamate 5-semialdehyde + H2O => Acetate + L-Glutamate 5-semialdehyde  (cytosol)
   Genes: WP_028703743.1

7. L-glutamate 5-semialdehyde dehydratase (spontaneous)
   L-Glutamate 5-semialdehyde => 1-Pyrroline-5-carboxylate + H+ + H2O  (cytosol)
   Genes: none (spontaneous)

8. 1-pyrroline-5-carboxylate dehydrogenase, EC 1.5.1.12
   1-Pyrroline-5-carboxylate + 2 H2O + NAD+ => L-Glutamate + H+ + NADH  (cytosol)
   Genes: WP_028702724.1

9. Glutamate 5-kinase, EC 2.7.2.11
   ATP + L-Glutamate => ADP + L-Glutamate 5-phosphate  (cytosol)
   Genes: WP_084149354.1

10. Glutamate-5-semialdehyde dehydrogenase, EC 1.2.1.41
   L-Glutamate 5-phosphate + H+ + NADPH => L-Glutamate 5-semialdehyde + NADP+ + Phosphate  (cytosol)
   Genes: WP_028703066.1

11. Glutamate 5 semialdehyde dehydrogenase, EC 1.2.1.41
   L-Glutamate 5-phosphate + H+ + NADH => L-Glutamate 5-semialdehyde + NAD+ + Phosphate  (cytosol)
   Genes: WP_028703066.1

12. Pyrroline-5-carboxylate reductase, EC 1.5.1.2
   1-Pyrroline-5-carboxylate + 2 H+ + NADPH => NADP+ + L-Proline  (cytosol)
   Genes: proC [WP_028702145_1] or WP_028703725.1

13. Proline dehydrogenase, EC 1.5.99.8
   FAD + L-Proline => 1-Pyrroline-5-carboxylate + FADH2 + H+  (cytosol)
   Genes: FEZ32_RS06840 [WP_028702148_1] or WP_028702724.1

14. Pyrroline-5-carboxylate reductase(nadh), EC 1.5.99.8
   1-Pyrroline-5-carboxylate + 2 H+ + NADH => NAD+ + L-Proline  (cytosol)
   Genes: WP_028703725.1

15. Succinate-semialdehyde dehydrogenase (NAD), EC 1.2.1.24
   H2O + NAD+ + Succinic semialdehyde => 2 H+ + NADH + Succinate  (cytosol)
   Genes: WP_028702036.1

16. Succinate-semialdehyde dehydrogenase (NADP), EC 1.2.1.79
   H2O + NADP+ + Succinic semialdehyde => 2 H+ + NADPH + Succinate  (cytosol)
   Genes: WP_028702036.1

17. Acetylornithine deacetylase, EC 3.5.1.16
   N2-Acetyl-L-ornithine + H2O => Acetate + Ornithine  (cytosol)
   Genes: WP_028703743.1

18. Ornithine carbamoyltransferase, EC 2.1.3.3
   Carbamoyl phosphate + Ornithine <=> L-Citrulline + H+ + Phosphate  (cytosol)
   Genes: WP_028703494.1

19. Argininosuccinate synthase, EC 6.3.4.5
   L-Aspartate + ATP + L-Citrulline => AMP + N(omega)-(L-Arginino)succinate + H+ + Diphosphate  (cytosol)
   Genes: WP_028702081.1

20. Argininosuccinate lyase, EC 4.3.2.1
   N(omega)-(L-Arginino)succinate <=> L-Arginine + Fumarate  (cytosol)
   Genes: WP_028702081.1 or WP_084149442.1

21. Ornithine transaminase, EC 2.6.1.13
   2-Oxoglutarate + Ornithine => L-Glutamate + L-Glutamate 5-semialdehyde  (cytosol)
   Genes: WP_028702484.1

22. Carbamoyl-phosphate synthase (glutamine-hydrolysing), EC 6.3.5.5
   2 ATP + L-Glutamine + H2O + Bicarbonate => 2 ADP + Carbamoyl phosphate + L-Glutamate + 2 H+ + Phosphate  (cytosol)
   Genes: FEZ32_RS12300 [WP_028702954_1] and WP_028702955.1

Genes: WP_028702758.1, argB, WP_028703497.1, WP_028703743.1, WP_028703495.1, argC, WP_028702081.1, WP_084149442.1, FEZ32_RS12300, WP_028702955.1, WP_028703066.1, WP_084149354.1, WP_028703494.1, WP_028702484.1, WP_028702724.1, proC, WP_028703725.1, FEZ32_RS06840, WP_028702036.1